Path2Models BMID000000140779: Methane metabolism
Organism: Shewanella halifaxensis (strain HAW-EB4)
28 reactions and 83 genes.
The model assigns no subsystems; reactions are grouped by the KEGG pathway of their KEGG reaction, so a group may be only a fragment of its pathway. Arrows are two-way because the pipeline did not curate directions.

1. D-fructose-1,6-bisphosphate D-glyceraldehyde-3-phosphate-lyase (glycerone-phosphate-forming) (MNXR2184_i), EC 4.1.2.13
   D-fructofuranose 1,6-bisphosphate(4-) <-> D-glyceraldehyde 3-phosphate + glycerone phosphate  (intracellular)
   Genes: Shal_0847 or MetaCyc_GH1X_863_MONOMER

2. D-Fructose-1,6-bisphosphate 1-phosphohydrolase (MNXR39683_i), EC 3.1.3.11
   H2O + D-fructofuranose 1,6-bisphosphate(4-) <-> beta-D-fructofuranose 6-phosphate(2-) + phosphate  (intracellular)
   Genes: Shal_0784 or MetaCyc_GH1X_800_MONOMER

3. ATP:D-fructose-6-phosphate 1-phosphotransferase (MNXR39694_i), EC 2.7.1.11
   H(+) + D-fructofuranose 1,6-bisphosphate(4-) + ADP <-> ATP + beta-D-fructofuranose 6-phosphate(2-)  (intracellular)
   Genes: Shal_0784

4. 3-Phosphoserine:2-oxoglutarate aminotransferase (MNXR32268_i), EC 2.6.1.52
   2-oxoglutarate + O-phospho-L-serine <-> 3-phospho-hydroxypyruvate + L-glutamate  (intracellular)
   Genes: Shal_2041 or MetaCyc_GH1X_2123_MONOMER

5. 3-Phospho-D-glycerate:NAD+ 2-oxidoreductase (MNXR4184_i), EC 1.1.1.95
   H(+) + NADH(2-) + 3-phospho-hydroxypyruvate <-> 3-phospho-D-glycerate + NAD(+)  (intracellular)
   Genes: Shal_0723 or MetaCyc_GH1X_739_MONOMER

6. 2-Phospho-D-glycerate 2,3-phosphomutase (MNXR4195_i), EC 5.4.2.1, 5.4.2.4
   3-phospho-D-glycerate <-> 2-phospho-D-glycerate  (intracellular)
   Genes: Shal_0043 or Shal_3461 or MetaCyc_GH1X_3581_MONOMER or MetaCyc_GH1X_47_MONOMER

7. 2-phospho-D-glycerate hydro-lyase (phosphoenolpyruvate-forming) (MNXR1898_i), EC 4.2.1.11
   H2O + phosphoenolpyruvate <-> 2-phospho-D-glycerate  (intracellular)
   Genes: Shal_1222 or MetaCyc_GH1X_1242_MONOMER

8. (S)-malate:NAD+ oxidoreductase (MNXR3464_i), EC 1.1.1.299, 1.1.1.37, 1.1.1.38
   H(+) + NADH(2-) + oxaloacetate <-> NAD(+) + (S)-malate  (intracellular)
   Genes: Shal_0903 or MetaCyc_GH1X_1407_MONOMER

9. D-Glycerate:NAD+ 2-oxidoreductase (MNXR2769_i), EC 1.1.1.26, 1.1.1.29, 1.1.1.79, 1.1.1.81
   H(+) + NADH(2-) + 3-hydroxypyruvate <-> D-glycerate + NAD(+)  (intracellular)
   Genes: Shal_0923

10. Formate:NAD+ oxidoreductase (MNXR2200_i), EC 1.2.1.2
   formate + NAD(+) <-> NADH(2-) + CO(2)  (intracellular)
   Genes: Shal_0105 or Shal_0106 or Shal_0107 or Shal_0109 or Shal_0110 or Shal_0111 or Shal_0113 or Shal_0114 or Shal_0115 or Shal_0492 or Shal_0493 or Shal_0494 or Shal_0495 or Shal_0662 or Shal_0807 or Shal_1410 or Shal_4014 or Shal_4023 or MetaCyc_GH1X_103_MONOMER or MetaCyc_GH1X_111_MONOMER or MetaCyc_GH1X_115_MONOMER or MetaCyc_GH1X_119_MONOMER or MetaCyc_GH1X_503_MONOMER or MetaCyc_GH1X_504_MONOMER or MetaCyc_GH1X_677_MONOMER or MetaCyc_GH1X_823_MONOMER or MetaCyc_GH1X_1441_MONOMER or MetaCyc_GH1X_4146_MONOMER or MetaCyc_GH1X_4155_MONOMER or MetaCyc_GH1X_502_MONOMER

11. phosphate:oxaloacetate carboxy-lyase (adding phosphate;phosphoenolpyruvate-forming) (MNXR4381_i), EC 4.1.1.31
   H(+) + oxaloacetate + phosphate <-> CO(2) + H2O + phosphoenolpyruvate  (intracellular)
   Genes: Shal_4095 or Shal_4178

12. pyruvate:ferredoxin 2-oxidoreductase (CoA-acetylating) (MNXR56605_i), EC 1.2.7.-, 1.2.7.1
   H(+) + CO(2) + reduced ferredoxin + acetyl-CoA(4-) <-> CoA + oxidized ferredoxin + pyruvate  (intracellular)
   Genes: Shal_0476 or Shal_0477 or Shal_0478 or Shal_2592 or Shal_0641

13. ATP:pyruvate,water phosphotransferase (MNXR4414_i), EC 2.7.9.2
   H2O + pyruvate + ATP <-> 2 H(+) + AMP + phosphoenolpyruvate + phosphate  (intracellular)
   Genes: Shal_1705 or Shal_1947 or MetaCyc_GH1X_1764_MONOMER

14. formate:NADP+ oxidoreductase (MNXR6148_i), EC 1.2.1.2, 1.2.1.43
   formate + NADP(+) <-> CO(2) + NADPH  (intracellular)
   Genes: Shal_0105 or Shal_0106 or Shal_0107 or Shal_0109 or Shal_0110 or Shal_0111 or Shal_0113 or Shal_0114 or Shal_0115 or Shal_0492 or Shal_0493 or Shal_0494 or Shal_0495 or Shal_0662 or Shal_0807 or Shal_1410 or Shal_4014 or Shal_4023 or MetaCyc_GH1X_103_MONOMER or MetaCyc_GH1X_111_MONOMER or MetaCyc_GH1X_115_MONOMER or MetaCyc_GH1X_119_MONOMER or MetaCyc_GH1X_503_MONOMER or MetaCyc_GH1X_504_MONOMER or MetaCyc_GH1X_677_MONOMER or MetaCyc_GH1X_823_MONOMER or MetaCyc_GH1X_1441_MONOMER or MetaCyc_GH1X_4146_MONOMER or MetaCyc_GH1X_4155_MONOMER

15. S-(hydroxymethyl)glutathione dehydrogenase (MNXR2062_i), EC 1.-.-.-, 1.1.1.284
   H(+) + NADH(2-) + S-formylglutathionate(1-) <-> S-(hydroxymethyl)glutathione(1-) + NAD(+)  (intracellular)
   Genes: Shal_3111 or Shal_4033

16. S-(hydroxymethyl)glutathione synthase (MNXR2064_i), EC 4.4.1.22
   formaldehyde + glutathione <-> S-(hydroxymethyl)glutathione(1-)  (intracellular)
   Genes: Shal_3474 or Shal_4035 or MetaCyc_GH1X_3594_MONOMER or MetaCyc_GH1X_4167_MONOMER

17. methanol:NAD+ oxidoreductase (MNXR640_i), EC 1.1.1.244
   H(+) + NADH(2-) + formaldehyde <-> methanol + NAD(+)  (intracellular)
   Genes: Shal_0729 or Shal_1888 or Shal_4193

18. Methanol:oxygen oxidereductase (MNXR10335_i), EC 1.1.3.13
   hydrogen peroxide + formaldehyde <-> methanol + dioxygen  (intracellular)
   Genes: Shal_0729 or Shal_1888 or Shal_4193

19. methanol:ferricytochrome-c oxidoreductase (MNXR14745_i), EC 1.1.2.7
   2 H(+) + 2 ferrocytochrome c + formaldehyde <-> methanol + 2 ferricytochrome c  (intracellular)
   Genes: Shal_0729 or Shal_1888 or Shal_4193

20. O-phospho-L-serine phosphohydrolase (MNXR4486_i), EC 3.1.3.2, 3.1.3.26, 3.1.3.3, 3.1.3.8
   H2O + O-phospho-L-serine <-> L-serine + phosphate  (intracellular)
   Genes: Shal_3131 or MetaCyc_GH1X_3231_MONOMER

21. L-Serine:glyoxylate aminotransferase (MNXR5465_i), EC 2.6.1.45
   L-serine + glyoxylate <-> glycine + 3-hydroxypyruvate  (intracellular)
   Genes: Shal_3939 or Shal_1203

22. 5,10-Methylenetetrahydrofolate:glycine hydroxymethyltransferase (MNXR2619_i), EC 2.1.2.1
   (6R)-5,10-methylenetetrahydrofolate + H2O + glycine <-> L-serine + (6S)-5,6,7,8-tetrahydrofolate  (intracellular)
   Genes: Shal_1203 or Shal_3375 or MetaCyc_GH1X_1223_MONOMER

23. 5,10-methylenetetrahydromethanopterin:glycine hydroxymethyltransferase (MNXR18595_i), EC 2.1.2.-, 2.1.2.1
   H2O + glycine + 5,10-methylenetetrahydromethanopterin(3-) <-> L-serine + 5,6,7,8-tetrahydromethanopterin(3-)  (intracellular)
   Genes: Shal_1203

24. carbon monoxide dehydrogenase/acetyl-CoA synthase (CODH/ACS) (MNXR18594_i), EC 1.2.7.4, 1.2.99.2, 2.1.1.245, 2.3.1.-, 2.3.1.169
   H(+) + acetyl-CoA(4-) + 5,6,7,8-tetrahydromethanopterin(3-) <-> CoA + 5-methyl-5,6,7,8-tetrahydromethanopterin + carbon monoxide(1+)  (intracellular)
   Genes: Shal_0652

25. acetyl-CoA:phosphate acetyltransferase (MNXR4502_i), EC 2.3.1.8
   CoA + acetyl phosphate(2-) <-> acetyl-CoA(4-) + phosphate  (intracellular)
   Genes: Shal_2596 or MetaCyc_GH1X_2692_MONOMER or MetaCyc_GH1X_2833_MONOMER

26. Acetate:CoA ligase (AMP-forming) (MNXR453_i), EC 6.2.1.1
   diphosphate(3-) + AMP + acetyl-CoA(4-) <-> CoA + acetate + ATP  (intracellular)
   Genes: Shal_1697 or MetaCyc_GH1X_1756_MONOMER

27. ATP:acetate phosphotransferase (MNXR390_i), EC 2.7.2.1, 2.7.2.15
   acetyl phosphate(2-) + ADP <-> acetate + ATP  (intracellular)
   Genes: Shal_2595 or MetaCyc_GH1X_2691_MONOMER or MetaCyc_GH1X_2834_MONOMER

28. S-Formylglutathione hydrolase (MNXR4826_i), EC 3.1.2.12
   H2O + S-formylglutathionate(1-) <-> H(+) + formate + glutathione  (intracellular)
   Genes: Shal_4032 or MetaCyc_GH1X_4164_MONOMER